A KEGG organism pathway
Organism: Agrilutibacter terrestris (Prokaryotes > Bacteria > other Gammaproteobacteria > Agrilutibacter)
Genes are placed on KEGG's reference pathway by orthology. The organism may not use every step.

Reactions:
* Nitrite => Nitric oxide. Nitric oxide + H2O + Ferricytochrome c <=> Nitrite + Ferrocytochrome c + H+ (R00783, EC 1.7.2.1). Catalysed by nitrite reductase (NO-forming): nirK (H8B22_13250).
* Nitrite => Nitric oxide. Nitric oxide + H2O + Oxidized azurin <=> Nitrite + Reduced azurin + H+ (R00785, EC 1.7.2.1). Catalysed by nitrite reductase (NO-forming): nirK.
* Nitric oxide => Nitrous oxide. 2 Nitric oxide + 2 Ferrocytochrome c + 2 H+ <=> Nitrous oxide + 2 Ferricytochrome c + H2O (R00294, EC 1.7.2.5). Catalysed by nitric oxide reductase subunit B: H8B22_13275.

Name of this pathway: Nitrogen cycle - Agrilutibacter terrestris
KEGG pathway lsx01310
Class: Pathway map
